Pathway: Degradation of aromatic compounds - Chionomys nivalis (European snow vole)
KEGG pathway cnl01220
Organism: Chionomys nivalis (European snow vole) (Eukaryotes > Animals > Mammals > Rodents)
Derived from the reference map by orthology, which does not show that the pathway is active here.
Only part of this genome's gene assignments is listed here.
Class: Pathway map

Microorganisms are known to be capable of degrading diverse chemical substances including man-made chemicals in the environment that are mostly aromatic compounds. This diagram illustrates combination patterns of reaction modules for biodegradation of aromatic compounds, consisting of three main types of ring dihydroxylation modules, followed by meta- or ortho-cleavage modules, together with an optional preprocessing module for converting methyl group to carboxyl group on the aromatic ring.

Reactions
  epsilon-Caprolactone => 6-Hydroxyhexanoic acid. epsilon-Caprolactone + H2O <=> 6-Hydroxyhexanoic acid (R03751, EC 3.1.1.17). Catalysed by gluconolactonase: Rgn (130867863).
  6-Hydroxyhexanoic acid => Adipate semialdehyde. 6-Hydroxyhexanoic acid + NADP+ <=> Adipate semialdehyde + NADPH + H+ (R05231, EC 1.1.1.2). Catalysed by alcohol dehydrogenase (NADP+): Akr1a1 (130884143).
